One subsystem of AGORA2 Bifidobacterium bifidum ATCC 29521, a genome-scale metabolic model of Bifidobacterium bifidum ATCC 29521, version 2.01: 7 reactions and 6 genes.

1. Erythrose 4-phosphate dehydrogenase, EC 1.2.1.72
   D-Erythrose 4-phosphate + H2O + NAD+ <=> 4-Phospho-D-erythronate + 2 H+ + NADH  (cytosol)
   Genes: gap [BBBF_RS02920]

2. Pyridoxine biosynthesis glutamine amidotransferase, EC 2.4.2.-
   Glyceraldehyde 3-phosphate + L-glutamine + D-ribulose 5-phosphate(2-) => L-glutamate + 3 H2O + H+ + phosphate + Pyridoxal 5-phosphate  (cytosol)
   Genes: pdxT [BBBF_RS01895] or pdxS [BBBF_RS01890]

3. O-Phospho-4-hydroxy-L-threonine:2-oxoglutarate aminotransferase, EC 2.6.1.52
   L-glutamate + 2-Oxo-3-hydroxy-4-phosphobutanoate <=> 2-Oxoglutarate + O-Phospho-4-hydroxy-L-threonine  (cytosol)
   Genes: serC [BBBF_RS07385]

4. 4-Hydroxy-L-threonine synthase, EC 4.2.3.1
   H2O + O-Phospho-4-hydroxy-L-threonine => 4-Hydroxy-L-threonine + phosphate  (cytosol)
   Genes: thrC [BBBF_RS05585]

5. Pyridoxamine Kinase, EC 2.7.1.35
   ATP + Pyridoxamine => ADP + H+ + Pyridoxamine 5-phosphate  (cytosol)
   Genes: BBBF_RS06010

6. Pyridoxal Kinase, EC 2.7.1.35
   ATP + Pyridoxal => ADP + H+ + Pyridoxal 5-phosphate  (cytosol)
   Genes: BBBF_RS06010

7. Pyridoxine Kinase, EC 2.7.1.35
   ATP + Pyridoxine => ADP + H+ + Pyridoxine 5-phosphate  (cytosol)
   Genes: BBBF_RS06010

Genes: thrC, gap, serC, pdxT, pdxS, BBBF_RS06010

Subsystem: Vitamin B6 metabolism